A KEGG organism pathway
Organism: Pelodictyon luteolum (Prokaryotes > Bacteria > Chlorobiota > Pelodictyon)
Projected from a reference pathway through KEGG orthologs, so not all of it need apply to this organism.

Reaction sequence 1
1. IMP => Xanthosine 5'-phosphate. IMP + NAD+ + H2O <=> Xanthosine 5'-phosphate + NADH + H+ (R01130, EC 1.1.1.205). Catalysed by IMP dehydrogenase: Plut_0788.
2. Xanthosine 5'-phosphate => GMP. ATP + Xanthosine 5'-phosphate + Ammonia <=> AMP + Diphosphate + GMP (R01230, EC 6.3.5.2). Catalysed by GMP synthase (glutamine-hydrolysing): Plut_1946. Alternatively: ATP + Xanthosine 5'-phosphate + L-Glutamine + H2O <=> AMP + Diphosphate + GMP + L-Glutamate (R01231, EC 6.3.5.2). Catalysed by GMP synthase (glutamine-hydrolysing): Plut_1946.
3. GMP <=> GDP. ATP + GMP <=> ADP + GDP (R00332, EC 2.7.4.8). Catalysed by guanylate kinase: Plut_1773.
4. GDP <=> GTP. ATP + GDP <=> ADP + GTP (R00330, EC 2.7.4.6). Catalysed by nucleoside-diphosphate kinase: Plut_0229.

Reaction sequence 2
1. UMP <=> UDP. ATP + UMP <=> ADP + UDP (R00158, EC 2.7.4.22). Catalysed by uridylate kinase: Plut_0405.
2. UDP <=> UTP. ATP + UDP <=> ADP + UTP (R00156, EC 2.7.4.6). Catalysed by nucleoside-diphosphate kinase: Plut_0229.
3. UTP => CTP. ATP + UTP + Ammonia <=> ADP + Orthophosphate + CTP (R00571, EC 6.3.4.2). Catalysed by CTP synthase: Plut_0100. Alternatively: ATP + UTP + L-Glutamine + H2O <=> ADP + Orthophosphate + CTP + L-Glutamate (R00573, EC 6.3.4.2). Catalysed by CTP synthase: Plut_0100.
4. CTP <=> CDP. ATP + CDP <=> ADP + CTP (R00570, EC 2.7.4.6). Catalysed by nucleoside-diphosphate kinase: Plut_0229.

Reaction sequence 3
1. IMP => N6-(1,2-Dicarboxyethyl)-AMP. GTP + IMP + L-Aspartate <=> GDP + Orthophosphate + N6-(1,2-Dicarboxyethyl)-AMP (R01135, EC 6.3.4.4). Catalysed by adenylosuccinate synthase: Plut_0213.
2. N6-(1,2-Dicarboxyethyl)-AMP => AMP. N6-(1,2-Dicarboxyethyl)-AMP <=> Fumarate + AMP (R01083, EC 4.3.2.2). Catalysed by adenylosuccinate lyase: Plut_1152.
3. AMP <=> ADP. ATP + AMP <=> 2 ADP (R00127, EC 2.7.4.3). Catalysed by adenylate kinase: Plut_0949.
4. ADP <=> ATP. ATP + NDP <=> ADP + Nucleoside triphosphate (R00331, EC 2.7.4.6). Catalysed by nucleoside-diphosphate kinase: Plut_0229.

Reaction sequence 4
1. ADP => dADP. dADP + Thioredoxin disulfide + H2O <=> Thioredoxin + ADP (R02017, EC 1.17.4.1). Catalysed by ribonucleoside-diphosphate reductase alpha chain: Plut_0577.
2. dADP <=> dATP. ATP + dADP <=> ADP + dATP (R01137, EC 2.7.4.6). Catalysed by nucleoside-diphosphate kinase: Plut_0229.
3. New starting compound: GDP => dGDP. dGDP + Thioredoxin disulfide + H2O <=> GDP + Thioredoxin (R02019, EC 1.17.4.1). Catalysed by ribonucleoside-diphosphate reductase alpha chain: Plut_0577.
4. dGDP <=> dGTP. ATP + dGDP <=> ADP + dGTP (R01857, EC 2.7.4.6). Catalysed by nucleoside-diphosphate kinase: Plut_0229.
5. New starting compound: CDP => dCDP. dCDP + Thioredoxin disulfide + H2O <=> Thioredoxin + CDP (R02024, EC 1.17.4.1). Catalysed by ribonucleoside-diphosphate reductase alpha chain: Plut_0577.
6. dCDP <=> dCTP. ATP + dCDP <=> ADP + dCTP (R02326, EC 2.7.4.6). Catalysed by nucleoside-diphosphate kinase: Plut_0229.
7. New starting compound: UDP <=> dUDP. dUDP + Thioredoxin disulfide + H2O <=> Thioredoxin + UDP (R02018, EC 1.17.4.1). Catalysed by ribonucleoside-diphosphate reductase alpha chain: Plut_0577.
8. dUDP <=> dUTP. ATP + dUDP <=> ADP + dUTP (R02331, EC 2.7.4.6). Catalysed by nucleoside-diphosphate kinase: Plut_0229.

Reaction sequence 5
1. UDP <=> dUDP. Reaction R02018 (Plut_0577), as in step 7 of reaction sequence 4.
2. dUDP <=> dUTP. Reaction R02331 (Plut_0229), as in step 8 of reaction sequence 4.
3. dUTP => dUMP. dUTP + H2O <=> dUMP + Diphosphate (R02100, EC 3.6.1.23). Catalysed by dUTP diphosphatase: Plut_1418.
4. dUMP => dTMP. 5,10-Methylenetetrahydrofolate + dUMP + NADPH + H+ <=> Tetrahydrofolate + dTMP + NADP+ (R06613, EC 2.1.1.148). Catalysed by thymidylate synthase (FAD): Plut_0366.
5. dTMP => dTDP. ATP + dTMP <=> ADP + dTDP (R02094, EC 2.7.4.9). Catalysed by dTMP kinase: Plut_1310.
6. dTDP <=> dTTP. ATP + dTDP <=> ADP + dTTP (R02093, EC 2.7.4.6). Catalysed by nucleoside-diphosphate kinase: Plut_0229.

Reaction sequence 6 (genes listed for only part of it)
1. AMP => IMP. Reaction R00181. No gene is listed for this step.
2. IMP => Inosine. IMP + H2O <=> Inosine + Orthophosphate (R01126, EC 3.1.3.5). Catalysed by 5'/3'-nucleotidase: Plut_0361.
3. From the substrate of step 1: AMP => Adenosine. AMP + H2O <=> Adenosine + Orthophosphate (R00183, EC 3.1.3.5). Catalysed by 5'/3'-nucleotidase: Plut_0361.
4. Adenosine => Inosine. Adenosine + H2O <=> Inosine + Ammonia (R01560, EC 3.5.4.4). Catalysed by purine-nucleoside/S-methyl-5'-thioadenosine phosphorylase / adenosine deaminase: Plut_2101.
5. Inosine <=> Hypoxanthine. Inosine + Orthophosphate <=> Hypoxanthine + alpha-D-Ribose 1-phosphate (R01863, EC 2.4.2.1). Catalysed by purine-nucleoside phosphorylase: Plut_0477; purine-nucleoside/S-methyl-5'-thioadenosine phosphorylase / adenosine deaminase: Plut_2101.
6. Hypoxanthine => Xanthine. Reaction R01768 or R01769. No gene is listed for this step.
7. Xanthine => Urate. Reaction R02103 or R02107. No gene is listed for this step.

Reaction sequence 7 (genes listed for only part of it)
1. GMP => Guanosine. GMP + H2O <=> Guanosine + Orthophosphate (R01227, EC 3.1.3.5). Catalysed by 5'/3'-nucleotidase: Plut_0361.
2. Guanosine <=> Guanine. Guanosine + Orthophosphate <=> Guanine + alpha-D-Ribose 1-phosphate (R02147, EC 2.4.2.1). Catalysed by purine-nucleoside phosphorylase: Plut_0477; purine-nucleoside/S-methyl-5'-thioadenosine phosphorylase / adenosine deaminase: Plut_2101.
3. Guanine => Xanthine. Reaction R01676. No gene is listed for this step.
4. Xanthine => Urate. Reaction R02103 or R02107. No gene is listed for this step.

Further reactions
Adenine <=> AMP. AMP + Diphosphate <=> Adenine + 5-Phospho-alpha-D-ribose 1-diphosphate (R00190, EC 2.4.2.7). Catalysed by adenine phosphoribosyltransferase: Plut_1727.
Adenine => Hypoxanthine. Adenine + H2O <=> Hypoxanthine + Ammonia (R01244, EC 3.5.4.2). Catalysed by adenine deaminase: Plut_1524.
Hypoxanthine => IMP. IMP + Diphosphate <=> Hypoxanthine + 5-Phospho-alpha-D-ribose 1-diphosphate (R01132, EC 2.4.2.8). Catalysed by hypoxanthine phosphoribosyltransferase: Plut_1525.
dGMP => Deoxyguanosine. dGMP + H2O <=> Deoxyguanosine + Orthophosphate (R01968, EC 3.1.3.5). Catalysed by 5'/3'-nucleotidase: Plut_0361.
Deoxyguanosine <=> Guanine. Deoxyguanosine + Orthophosphate <=> Guanine + 2-Deoxy-D-ribose 1-phosphate (R01969, EC 2.4.2.1). Catalysed by purine-nucleoside phosphorylase: Plut_0477.
Guanine => GMP. GMP + Diphosphate <=> Guanine + 5-Phospho-alpha-D-ribose 1-diphosphate (R01229, EC 2.4.2.8). Catalysed by hypoxanthine phosphoribosyltransferase: Plut_1525.
dGMP <=> dGDP. ATP + dGMP <=> ADP + dGDP (R02090, EC 2.7.4.8). Catalysed by guanylate kinase: Plut_1773.
UMP => Uridine. UMP + H2O <=> Uridine + Orthophosphate (R00963, EC 3.1.3.5). Catalysed by 5'/3'-nucleotidase: Plut_0361.
Uridine => UMP. ATP + Uridine <=> ADP + UMP (R00964, EC 2.7.1.48). Catalysed by uridine kinase: Plut_0052.
Uridine => UMP. GTP + Uridine <=> GDP + UMP (R00968, EC 2.7.1.48). Catalysed by uridine kinase: Plut_0052.
CMP => Cytidine. CMP + H2O <=> Cytidine + Orthophosphate (R00511, EC 3.1.3.5). Catalysed by 5'/3'-nucleotidase: Plut_0361.
Cytidine => CMP. ATP + Cytidine <=> ADP + CMP (R00513, EC 2.7.1.48). Catalysed by uridine kinase: Plut_0052.
CMP <=> CDP. ATP + CMP <=> ADP + CDP (R00512, EC 2.7.4.25). Catalysed by CMP/dCMP kinase: Plut_1733.
Cytidine => CMP. GTP + Cytidine <=> GDP + CMP (R00517, EC 2.7.1.48). Catalysed by uridine kinase: Plut_0052.
dCMP => dUMP. dCMP + H2O <=> dUMP + Ammonia (R01663, EC 3.5.4.12). Catalysed by dCMP deaminase: Plut_0726.
dUMP => dUDP. ATP + dUMP <=> ADP + dUDP (R02098, EC 2.7.4.9). Catalysed by dTMP kinase: Plut_1310.
dUMP => Deoxyuridine. dUMP + H2O <=> Deoxyuridine + Orthophosphate (R02102, EC 3.1.3.5). Catalysed by 5'/3'-nucleotidase: Plut_0361.
dCMP => Deoxycytidine. dCMP + H2O <=> Deoxycytidine + Orthophosphate (R01664, EC 3.1.3.5). Catalysed by 5'/3'-nucleotidase: Plut_0361.
dCMP <=> dCDP. ATP + dCMP <=> ADP + dCDP (R01665, EC 2.7.4.25). Catalysed by CMP/dCMP kinase: Plut_1733.
dTMP => Thymidine. dTMP + H2O <=> Thymidine + Orthophosphate (R01569, EC 3.1.3.5). Catalysed by 5'/3'-nucleotidase: Plut_0361.
dTTP => dTMP. dTTP + H2O <=> dTMP + Diphosphate (R11323, EC 3.6.1.-). Catalysed by nucleoside triphosphate pyrophosphatase: Plut_1179.
Adenosine <=> Adenine. Adenosine + Orthophosphate <=> Adenine + alpha-D-Ribose 1-phosphate (R01561, EC 2.4.2.1). Catalysed by purine-nucleoside phosphorylase: Plut_0477; purine-nucleoside/S-methyl-5'-thioadenosine phosphorylase / adenosine deaminase: Plut_2101.
Xanthine => Xanthosine 5'-phosphate. Xanthosine 5'-phosphate + Diphosphate <=> Xanthine + 5-Phospho-alpha-D-ribose 1-diphosphate (R02142, EC 2.4.2.8). Catalysed by hypoxanthine phosphoribosyltransferase: Plut_1525.
Xanthosine 5'-phosphate => Xanthosine. Xanthosine 5'-phosphate + H2O <=> Xanthosine + Orthophosphate (R02719, EC 3.1.3.5). Catalysed by 5'/3'-nucleotidase: Plut_0361.
Xanthosine <=> Xanthine. Xanthosine + Orthophosphate <=> Xanthine + alpha-D-Ribose 1-phosphate (R02297, EC 2.4.2.1). Catalysed by purine-nucleoside phosphorylase: Plut_0477.
UTP => UMP. UTP + H2O <=> UMP + Diphosphate (R00662, EC 3.6.1.-). Catalysed by nucleoside triphosphate pyrophosphatase: Plut_1179.
CTP => CMP. CTP + H2O <=> CMP + Diphosphate (R00515, EC 3.6.1.-). Catalysed by nucleoside triphosphate pyrophosphatase: Plut_1179.
XTP => Xanthosine 5'-phosphate. XTP + H2O <=> Xanthosine 5'-phosphate + Diphosphate (R02720, EC 3.6.1.66). Catalysed by XTP/dITP diphosphohydrolase: Plut_0445.
dIDP <=> dITP. ATP + dIDP <=> ADP + dITP (R03530, EC 2.7.4.6). Catalysed by nucleoside-diphosphate kinase: Plut_0229.
dITP => 2'-Deoxyinosine 5'-phosphate. dITP + H2O <=> 2'-Deoxyinosine 5'-phosphate + Diphosphate (R03531, EC 3.6.1.66). Catalysed by XTP/dITP diphosphohydrolase: Plut_0445.
2'-Deoxyinosine 5'-phosphate => Deoxyinosine. 2'-Deoxyinosine 5'-phosphate + H2O <=> Deoxyinosine + Orthophosphate (R12958, EC 3.1.3.5). Catalysed by 5'/3'-nucleotidase: Plut_0361.
Deoxyinosine <=> Hypoxanthine. Deoxyinosine + Orthophosphate <=> Hypoxanthine + 2-Deoxy-D-ribose 1-phosphate (R02748, EC 2.4.2.1). Catalysed by purine-nucleoside phosphorylase: Plut_0477.
IDP <=> ITP. ATP + IDP <=> ADP + ITP (R00722, EC 2.7.4.6). Catalysed by nucleoside-diphosphate kinase: Plut_0229.
dAMP <=> dADP. ATP + dAMP <=> ADP + dADP (R01547, EC 2.7.4.3). Catalysed by adenylate kinase: Plut_0949.
dAMP => Deoxyadenosine. dAMP + H2O <=> Deoxyadenosine + Orthophosphate (R02088, EC 3.1.3.5). Catalysed by 5'/3'-nucleotidase: Plut_0361.
Deoxyadenosine <=> Adenine. Deoxyadenosine + Orthophosphate <=> Adenine + 2-Deoxy-D-ribose 1-phosphate (R02557, EC 2.4.2.1). Catalysed by purine-nucleoside phosphorylase: Plut_0477.

The pathway described above: Nucleotide metabolism - Pelodictyon luteolum
KEGG pathway plt01232
Class: Pathway map

Modules complete in this genome
Adenine ribonucleotide biosynthesis, IMP => ADP,ATP (M00049)
Guanine ribonucleotide biosynthesis, IMP => GDP,GTP (M00050)
Pyrimidine ribonucleotide biosynthesis, UMP => UDP/UTP,CDP/CTP (M00052)
